Pseudomonas_GM17_pacbio.gbk_genome_proteins_newids (pranjan77/syncom_tests): genome-scale metabolic model of an organism or community that the file does not name
File Pseudomonas_GM17_pacbio.gbk_genome_proteins_newids.xml in the GitHub repository pranjan77/syncom_tests.
Description: This model was built with CarveMe version 1.5.1

The model has 976 reactions, 736 metabolites and 337 genes. Metabolites by compartment: cytosol 461, extracellular space 205, periplasm 70.
The model file names no subsystems; reactions are grouped by the subsystem or pathway that their identifiers have in BiGG, VMH, KEGG or MetaCyc, so a group may be only a fragment of its pathway.

Subsystems (reactions, genes):
- Exchange and demand reactions: 205, 0
- Transport: 62, 12
- Transport, Outer Membrane Porin: 57, 13
- Transport, Inner Membrane: 51, 35
- Transport, extracellular: 38, 2
- Alternate Carbon Metabolism: 34, 24
- Nucleotide Salvage Pathway: 29, 9
- Cofactor and Prosthetic Group Biosynthesis: 25, 22
- Reactions with no subsystem: 22, 0
- Membrane Lipid Metabolism: 20, 19
- Fatty Acid Metabolism: 19, 1
- Nucleotide Metabolism: 17, 0
- Inorganic Ion Transport and Metabolism: 17, 8
- Amino Acid Metabolism: 15, 0
- Pyruvate metabolism: 13, 6
- Transport, Outer Membrane: 12, 5
- Glycolysis / Gluconeogenesis: 12, 4
- Valine, leucine, and isoleucine metabolism: 11, 10
- Methionine Metabolism: 11, 5
- Arginine and proline metabolism: 10, 9
- Citric Acid Cycle: 9, 9
- Purine and Pyrimidine Biosynthesis: 9, 12
- Cell Envelope Biosynthesis: 9, 13
- Amino acids and related molecules: 8, 1
- Lipid Metabolism: 8, 2
- Aromatic Compound degradation: 8, 2
- PHAs Metabolism: 8, 3
- Carbohydrate Metabolism: 7, 0
- Carbohydrates and related molecules: 7, 1
- Lipids: 7, 2
- Fatty Acid Degradation: 6, 6
- Phenylalanine, tyrosine and tryptophan biosynthesis: 6, 3
- Energy Metabolism: 6, 3
- Pyrimidine metabolism: 6, 0
- Pentose phosphate pathway: 6, 5
- Cofactor and Prosthetic Group Metabolism: 6, 0
- Alanine and Aspartate Metabolism: 5, 10
- Purine metabolism: 5, 0
- Threonine and Lysine Metabolism: 5, 9
- Oxidative Phosphorylation: 5, 20
- Butanoate metabolism: 5, 10
- Glycine and Serine Metabolism: 5, 7
- Tyrosine, Tryptophan, and Phenylalanine Metabolism: 5, 8
- Central Metabolism: 4, 5
- Histidine metabolism: 4, 2
- Iron uptake and metabolism: 4, 2
- Sterol Biosynthesis: 4, 0
- Folate Metabolism: 4, 1
- Nucleotides: 3, 0
- Transport of unknown mechanism: 3, 0
- Sulfur metabolism: 3, 1
- Propanoate metabolism: 3, 1
- Nitrogen metabolism: 3, 1
- Cysteine Metabolism: 3, 0
- Glutamate metabolism: 3, 2
- Redox Metabolism: 3, 0
- Alanine, aspartate and glutamate metabolism: 2, 1
- Nucleotides and nucleic acids: 2, 0
- Murein Recycling: 2, 6
- Glyoxylate Metabolism: 2, 0
- Vitamins and Cofactor Biosynthesis: 2, 0
- Energy Production and Conversion: 2, 0
- 1 2 Propanediol Catabolism: 2, 1
- Glycine, serine and threonine metabolism: 2, 1
- Cysteine and methionine metabolism: 2, 0
- One carbon pool by folate: 2, 0
- Lysine metabolism: 2, 0
- Starch and sucrose metabolism: 2, 0
- Alternate Carbon, Ascorbate and Aldarate Metabolism: 2, 0
- Terpenoid backbone biosynthesis: 2, 1
- Amino acid metabolism: Valine, Leucine and Isoleucine biosynthesis: 2, 0
- Mannitol Metabolism: 2, 0
- Channel-type facilitator: 2, 2
- NAD Metabolism: 2, 0
- Phosphonate and phosphate metabolism: 2, 0
- Gluconeogenesis: 2, 2
- Vitamin B6 metabolism: 2, 0
- Aminosugar metabolism: 2, 0
- Aromatic Acid Breakdown: 1, 0
- PHB byosynthesis: 1, 0
- Pentose and glucuronate interconversions: 1, 0
- Murein Biosynthesis: 1, 1
- aminophosphonate metabolism: 1, 0
- Stickland Reaction: 1, 0
- Glycerolipid metabolism: 1, 1
- Ubiquinone Biosynthesis: 1, 1
- beta-Alanine metabolism: 1, 1
- ARG transport: 1, 0
- Carbon metabolism: 1, 0
- Fructose and mannose metabolism: 1, 1
- Pyrimidine Biosynthesis: 1, 0
- Pyrimidine metabolism (De novo): 1, 1
- Alternate Carbon and Nitrogen source, D Amino acids Metabolism: 1, 0
- Pyrimidine catabolism: 1, 2
- Photosynthesis: 1, 0
- Respiratory chain: 1, 0
- Glycerophospholipid metabolism: 1, 1
- Glycolysis: 1, 3
- Galactose metabolism: 1, 0
- Vitamin B12 and protoheme metabolism: 1, 0
- Alternate Carbon and Nitrogen source, Amines and Polyamines Metabolism: 1, 1
- Photorespiration/Glyoxylate Degredation: 1, 0
- Calvin cycle/Pentose phosphate pathway: 1, 0
- Glutathione metabolism: 1, 0
- Hydrogen production: 1, 0
- Phenylacetyl-CoA pathway: 1, 0
- Diffusion: 1, 0
- Cholesterol metabolism: 1, 0
- Secondary transporters: 1, 0
- Methylglyoxal Metabolism: 1, 1
- Anaplerotic Reactions: 1, 1
- Alternate Carbon: 1, 1
- Polyprenyl Metabolism: 1, 0
- Nicotinate and nicotinamide metabolism: 1, 0
- Nitrite metabolism: 1, 0
- Other: 1, 0
- NO3 transport: 1, 0
- Valine, leucine and isoleucine degradation: 1, 8
- Glyoxylate Biosynthesis: 1, 0
- Purine metabolism (De novo): 1, 1
- Translation: 1, 2
- Pyridoxine Metabolism: 1, 1
- Glyoxylate and dicarboxylate metabolism: 1, 0
- Oxidoreduction of electron transfer metabolites: 1, 1
- FUM transport: 1, 0
- MAL transport: 1, 0
- Phosphate and sulfur: 1, 0
- PEP-dependent transporter: 1, 0
- Thiamine metabolism: 1, 0
- Nucleotide interconversion: 1, 0
- Transport, solvent extrusion: 1, 6
- Tryptophan metabolism: 1, 0
- Amino sugar and nucleotide sugar metabolism: 1, 0
- Xylan Metabolism: 1, 0
- Biomass and maintenance functions: 1, 0

Biomass reaction Biomass reaction: 0.000223 10-Formyltetrahydrofolate + 0.513689 L-Alanine + 0.000223 S-Adenosyl-L-methionine + 0.295792 L-Arginine + 0.241055 L-Asparagine + 0.241055 L-Aspartate + 54.1248 ATP + 0.005205 Calcium + 0.005205 Chloride + 0.000576 Coenzyme A + 0.0001 Co2+ + 0.133508 CTP + 0.000709 Copper + 0.09158 L-Cysteine + 0.026166 DATP + 0.027017 DCTP + 0.027017 DGTP + 0.026166 DTTP + 0.000223 Flavin adenine dinucleotide oxidized + 0.006715 Fe2+ + 0.007808 Iron (Fe3+) + 0.26316 L-Glutamine + 0.26316 L-Glutamate + 0.612638 Glycine + 0.215096 GTP + 48.6015 H2O + 0.094738 L-Histidine + 0.290529 L-Isoleucine + 0.195193 Potassium + 0.450531 L-Leucine + 0.343161 L-Lysine + 0.153686 L-Methionine + 0.008675 Magnesium + 0.000223 5,10-Methylenetetrahydrofolate + 0.000691 Manganese + 0.0001 Menaquinol 8 + 0.001831 Nicotinamide adenine dinucleotide + 0.000447 Nicotinamide adenine dinucleotide phosphate + 0.185265 L-Phenylalanine + 0.221055 L-Proline + 0.000223 Pyridoxal 5'-phosphate + 0.000223 Riboflavin C17H20N4O6 + 0.215792 L-Serine + 0.004338 Sulfate + 0.000223 5,6,7,8-Tetrahydrofolate + 0.000223 Thiamine diphosphate + 0.253687 L-Threonine + 0.056843 L-Tryptophan + 0.137896 L-Tyrosine + 0.1 Undecaprenyl-diphospho-N-acetylmuramoyl-(N-acetylglucosamine)-L-ala-D-glu-meso-2,6-diaminopimeloyl-D-ala-D-ala + 0.144104 UTP + 0.423162 L-Valine + 0.000341 Zinc => 53.95 ADP + 53.95 H+ + 53.9457 Phosphate + 0.773903 Diphosphate